One subsystem of Roseibacterium-elongatum (paromita98/RECONSTRUCTION-OF-GENOME-SCALE-METABOLIC-MODEL), a genome-scale metabolic model of Roseicyclus elongatus: 3 reactions and 5 genes.

1. ATP phosphohydrolase (protein-secreting), EC 7.1.2.2, 3.6.3.14
   H2O + ATP => Phosphate + H+ + ADP  (cytosol)
   Genes: NZ_CP004372_1_1868873_1870408 or NZ_CP004372_1_2251931_2252971 or NZ_CP004372_1_2356449_2355784 or NZ_CP004372_1_2799823_2800569 or NZ_CP004372_1_2938859_2937786

2. F(1)-ATPase, EC 7.1.2.2, 3.6.3.14
   Phosphate [cytosol] + ADP [cytosol] + 4 H+ [extracellular space] => H2O [cytosol] + 3 H+ [cytosol] + ATP [cytosol]
   Genes: NZ_CP004372_1_1868873_1870408

3. ATP synthase (three protons for one ATP), EC 7.1.2.2, 3.6.3.14
   H2O [cytosol] + 2 H+ [cytosol] + ATP [cytosol] => Phosphate [cytosol] + ADP [cytosol] + 3 H+ [extracellular space]
   Genes: NZ_CP004372_1_1868873_1870408

Subsystem: ATP biosynthesis